bin15.mdl (vicru93/Community-scale-metabolic-modelling-in-AD): Transport
Organism: an organism or community that the file does not name
40 reactions and 8 genes.
The model file names no subsystems; reactions are grouped by the subsystem or pathway that their identifiers have in BiGG, VMH, KEGG or MetaCyc, so a group may be only a fragment of its pathway.

- H2O [cytosol] + ATP [cytosol] + Pb [cytosol] => ADP [cytosol] + Phosphate [cytosol] + H+ [cytosol] + Pb [extracellular space]. Lead (Pb+2) ABC transporter, encoded by bin15.fa_assembly.RAST.CDS.450 and bin15.fa_assembly.RAST.CDS.115.
- H2O [cytosol] + ATP [cytosol] + L-alanylglycine [extracellular space] => ADP [cytosol] + Phosphate [cytosol] + H+ [cytosol] + L-alanylglycine [cytosol]. oligopeptide-transporting ATPase (EC 3.6.3.23), encoded by bin15.fa_assembly.RAST.CDS.141 and bin15.fa_assembly.RAST.CDS.141_mRNA.
- H2O [cytosol] + ATP [cytosol] + ala-L-Thr-L [extracellular space] => ADP [cytosol] + Phosphate [cytosol] + H+ [cytosol] + ala-L-Thr-L [cytosol]. Dipeptide transport via ABC system (ala-thr) (EC 3.A.1.5.-), encoded by bin15.fa_assembly.RAST.CDS.141 and bin15.fa_assembly.RAST.CDS.141_mRNA.
- H2O [cytosol] + ATP [cytosol] + ala-L-glu-L [extracellular space] => ADP [cytosol] + Phosphate [cytosol] + H+ [cytosol] + ala-L-glu-L [cytosol]. Dipeptide transport via ABC system (ala-glu) (EC 3.A.1.5.-), encoded by bin15.fa_assembly.RAST.CDS.141 and bin15.fa_assembly.RAST.CDS.141_mRNA.
- H2O [cytosol] + ATP [cytosol] + Cd2+ [cytosol] => ADP [cytosol] + Phosphate [cytosol] + H+ [cytosol] + Cd2+ [extracellular space]. Cadmium-translocating P-type ATPase (EC 3.6.3.46, 3.6.3.3), encoded by bin15.fa_assembly.RAST.CDS.450 and bin15.fa_assembly.RAST.CDS.115.
- H2O [cytosol] + ATP [cytosol] + Cu2+ [extracellular space] => ADP [cytosol] + Phosphate [cytosol] + Cu2+ [cytosol] + H+ [cytosol]. Copper transport via ABC system, encoded by bin15.fa_assembly.RAST.CDS.450 and bin15.fa_assembly.RAST.CDS.115.
- H2O [cytosol] + ATP [cytosol] + Gly-Met [extracellular space] => ADP [cytosol] + Phosphate [cytosol] + H+ [cytosol] + Gly-Met [cytosol]. oligopeptide-transporting ATPase (EC 3.6.3.23), encoded by bin15.fa_assembly.RAST.CDS.141 and bin15.fa_assembly.RAST.CDS.141_mRNA.
- H2O [cytosol] + ATP [cytosol] + ala-L-asp-L [extracellular space] => ADP [cytosol] + Phosphate [cytosol] + H+ [cytosol] + ala-L-asp-L [cytosol]. oligopeptide-transporting ATPase (EC 3.6.3.23), encoded by bin15.fa_assembly.RAST.CDS.141 and bin15.fa_assembly.RAST.CDS.141_mRNA.
- H2O [cytosol] + ATP [cytosol] + Gly-Phe [extracellular space] => ADP [cytosol] + Phosphate [cytosol] + H+ [cytosol] + Gly-Phe [cytosol]. Gly-Phe ABC transporters (EC 3.A.1.5.-), encoded by bin15.fa_assembly.RAST.CDS.141 and bin15.fa_assembly.RAST.CDS.141_mRNA.
- H2O [cytosol] + ATP [cytosol] + Gly-Cys [extracellular space] => ADP [cytosol] + Phosphate [cytosol] + H+ [cytosol] + Gly-Cys [cytosol]. Gly-Cys ABC transporters (EC 3.A.1.5.-), encoded by bin15.fa_assembly.RAST.CDS.141 and bin15.fa_assembly.RAST.CDS.141_mRNA.
- H2O [cytosol] + ATP [cytosol] + Gly-Gln [extracellular space] => ADP [cytosol] + Phosphate [cytosol] + H+ [cytosol] + Gly-Gln [cytosol]. oligopeptide-transporting ATPase (EC 3.6.3.23), encoded by bin15.fa_assembly.RAST.CDS.141 and bin15.fa_assembly.RAST.CDS.141_mRNA.
- H2O [cytosol] + ATP [cytosol] + L-Glutamate [extracellular space] => ADP [cytosol] + Phosphate [cytosol] + L-Glutamate [cytosol] + H+ [cytosol]. ATP phosphohydrolase (polar-amino-acid-importing) (EC 3.6.3.21), encoded by bin15.fa_assembly.RAST.CDS.518_mRNA and bin15.fa_assembly.RAST.CDS.518.
- H2O [cytosol] + ATP [cytosol] + Gly-Tyr [extracellular space] => ADP [cytosol] + Phosphate [cytosol] + H+ [cytosol] + Gly-Tyr [cytosol]. Gly-Try ABC transporters (EC 3.A.1.5.-), encoded by bin15.fa_assembly.RAST.CDS.141 and bin15.fa_assembly.RAST.CDS.141_mRNA.
- H2O [cytosol] + ATP [cytosol] + Ala-Leu [extracellular space] => ADP [cytosol] + Phosphate [cytosol] + H+ [cytosol] + Ala-Leu [cytosol]. oligopeptide-transporting ATPase (EC 3.6.3.23), encoded by bin15.fa_assembly.RAST.CDS.141 and bin15.fa_assembly.RAST.CDS.141_mRNA.
- H2O [cytosol] + ATP [cytosol] + gly-asp-L [extracellular space] => ADP [cytosol] + Phosphate [cytosol] + H+ [cytosol] + gly-asp-L [cytosol]. oligopeptide-transporting ATPase (EC 3.6.3.23), encoded by bin15.fa_assembly.RAST.CDS.141 and bin15.fa_assembly.RAST.CDS.141_mRNA.
- Phosphate [extracellular space] + 3 Na+ [extracellular space] => Phosphate [cytosol] + 3 Na+ [cytosol]. phosphate transport in/out via three Na+ symporter (EC 2.A.58.-.-), encoded by bin15.fa_assembly.RAST.CDS.597 and bin15.fa_assembly.RAST.CDS.597_mRNA.
- H2O [cytosol] + ATP [cytosol] + gly-pro-L [extracellular space] => ADP [cytosol] + Phosphate [cytosol] + H+ [cytosol] + gly-pro-L [cytosol]. Dipeptide transport via ABC system (gly-pro-L) (EC 3.A.1.5.-), encoded by bin15.fa_assembly.RAST.CDS.141 and bin15.fa_assembly.RAST.CDS.141_mRNA.
- H2O [cytosol] + ATP [cytosol] + Gly-Leu [extracellular space] => ADP [cytosol] + Phosphate [cytosol] + H+ [cytosol] + Gly-Leu [cytosol]. Gly-Leu ABC transporters (EC 3.A.1.5.-), encoded by bin15.fa_assembly.RAST.CDS.141 and bin15.fa_assembly.RAST.CDS.141_mRNA.
- H2O [cytosol] + ATP [cytosol] + gly-glu-L [extracellular space] => ADP [cytosol] + Phosphate [cytosol] + H+ [cytosol] + gly-glu-L [cytosol]. Dipeptide transport via ABC system (gly-glu), encoded by bin15.fa_assembly.RAST.CDS.141 and bin15.fa_assembly.RAST.CDS.141_mRNA.
- H2O [cytosol] + ATP [cytosol] + Ala-Gln [extracellular space] => ADP [cytosol] + Phosphate [cytosol] + H+ [cytosol] + Ala-Gln [cytosol]. oligopeptide-transporting ATPase (EC 3.6.3.23), encoded by bin15.fa_assembly.RAST.CDS.141 and bin15.fa_assembly.RAST.CDS.141_mRNA.
- H2O [cytosol] + ATP [cytosol] + met-L-ala-L [extracellular space] => ADP [cytosol] + Phosphate [cytosol] + H+ [cytosol] + met-L-ala-L [cytosol]. Dipeptide transport via ABC system (met-ala) (EC 3.A.1.5.-), encoded by bin15.fa_assembly.RAST.CDS.141 and bin15.fa_assembly.RAST.CDS.141_mRNA.
- H2O [cytosol] + ATP [cytosol] + gly-asn-L [extracellular space] => ADP [cytosol] + Phosphate [cytosol] + H+ [cytosol] + gly-asn-L [cytosol]. Dipeptide transport via ABC system (gly-asn) (EC 3.A.1.5.-), encoded by bin15.fa_assembly.RAST.CDS.141 and bin15.fa_assembly.RAST.CDS.141_mRNA.
- H2O [cytosol] + ATP [cytosol] + Ala-His [extracellular space] => ADP [cytosol] + Phosphate [cytosol] + H+ [cytosol] + Ala-His [cytosol]. oligopeptide-transporting ATPase (EC 3.6.3.23), encoded by bin15.fa_assembly.RAST.CDS.141 and bin15.fa_assembly.RAST.CDS.141_mRNA.
- H+ [extracellular space] + Tetrathionate [extracellular space] <=> H+ [cytosol] + Tetrathionate [cytosol]. Tetrathionate transport in via proton symport, no gene assigned.
- H2O [cytosol] + ATP [cytosol] + fe3 [extracellular space] => ADP [cytosol] + Phosphate [cytosol] + H+ [cytosol] + fe3 [cytosol]. ATP phosphohydrolase (ferric-ion-transporting) (EC 3.6.3.30), no gene assigned.
- H+ [extracellular space] + D-Lactate [extracellular space] <=> H+ [cytosol] + D-Lactate [cytosol]. D-lactate transport via proton symport (periplasm), no gene assigned.
- H+ [extracellular space] + Methanamine [extracellular space] => Methanamine [cytosol] + H+ [cytosol]. Monomethylamine symport, no gene assigned.
- H+ [extracellular space] + 4-Hydroxybenzoate [extracellular space] => 4-Hydroxybenzoate [cytosol] + H+ [cytosol]. 4-Hydroxybenzoate transport via proton symport, no gene assigned.
- AMP [extracellular space] + H+ [extracellular space] => AMP [cytosol] + H+ [cytosol]. AMP transport in/out via proton symport, no gene assigned.
- H+ [extracellular space] + L-Threonine [extracellular space] => H+ [cytosol] + L-Threonine [cytosol]. THRt2, no gene assigned.
- GSH [extracellular space] + H+ [extracellular space] => GSH [cytosol] + H+ [cytosol]. Glutathione transport via proton symport, no gene assigned.
- H+ [extracellular space] + Citrate [extracellular space] + Co2+ [extracellular space] => H+ [cytosol] + Citrate [cytosol] + Co2+ [cytosol]. citrate transport in via Co complex, no gene assigned.
- H+ [cytosol] + Mg [extracellular space] => H+ [extracellular space] + Mg [cytosol]. magnesium transport out via proton antiporter, no gene assigned.
- H+ [extracellular space] + D-fructose-6-phosphate [extracellular space] => H+ [cytosol] + D-fructose-6-phosphate [cytosol]. D-Fructose 6-phosphate transport via proton symport, no gene assigned.
- L-Serine [extracellular space] + H+ [extracellular space] => L-Serine [cytosol] + H+ [cytosol]. SERt2 (EC 2.A.42.-.-), no gene assigned.
- H+ [extracellular space] + ABEE [extracellular space] => H+ [cytosol] + ABEE [cytosol]. 4-Aminobenzoate mitochondrial transport via symport, no gene assigned.
- H+ [extracellular space] + Riboflavin [extracellular space] => H+ [cytosol] + Riboflavin [cytosol]. riboflavin transport in via proton symport, no gene assigned.
- Mn2+ [extracellular space] + H+ [extracellular space] + Citrate [extracellular space] => Mn2+ [cytosol] + H+ [cytosol] + Citrate [cytosol]. citrate transport in via Mn complex, no gene assigned.
- H+ [extracellular space] + Folate [extracellular space] => H+ [cytosol] + Folate [cytosol]. folate transport via proton simport, no gene assigned.
- H+ [extracellular space] + GMP [extracellular space] => H+ [cytosol] + GMP [cytosol]. GMP transport via proton symport, no gene assigned.

Genes: bin15.fa_assembly.RAST.CDS.450, bin15.fa_assembly.RAST.CDS.115, bin15.fa_assembly.RAST.CDS.141, bin15.fa_assembly.RAST.CDS.141_mRNA, bin15.fa_assembly.RAST.CDS.518_mRNA, bin15.fa_assembly.RAST.CDS.518, bin15.fa_assembly.RAST.CDS.597, bin15.fa_assembly.RAST.CDS.597_mRNA